EMBL GEMs Anaerobiospirillum succiniciproducens DSM 6400: Alternate Carbon Metabolism
Organism: Anaerobiospirillum succiniciproducens DSM 6400
79 reactions and 52 genes.
The model file names no subsystems; reactions are grouped by the subsystem or pathway that their identifiers have in BiGG, VMH, KEGG or MetaCyc, so a group may be only a fragment of its pathway.

1. 2hh24dd hydratase
   H2O + 2-Hydroxyhepta-2-4-dienedioate => 2,4-Dihydroxyhept-2-enedioate  (cytosol)
   Genes: hpaH [WP_027939216_1]

2. 2,4-dihydroxyhept-2-ene-1,7-dioic acid aldolase, EC 4.1.2.52
   2,4-Dihydroxyhept-2-enedioate => Pyruvate + Succinic semialdehyde  (cytosol)
   Genes: hpaI [WP_027939215_1]

3. Methylisocitrate lyase, EC 4.1.3.30
   Methylisocitrate <=> Pyruvate + Succinate  (cytosol)

4. 3-hydroxycinnamate hydroxylase, EC 1.14.13.127
   3-hydroxycinnamic acid + H+ + NADH + O2 => 2,3-dihydroxicinnamic acid + H2O + NAD+  (cytosol)

5. 2,3-dihydroxycinnamate 1,2-dioxygenase, EC 1.13.11.16
   2,3-dihydroxicinnamic acid + O2 => H+ + 2-hydroxy-6-ketononatrienedioate  (cytosol)

6. 2-hydroxy-6-ketononotrienedioate hydrolase, EC 3.7.1.14
   H2O + 2-hydroxy-6-ketononatrienedioate => Fumarate + H+ + 2-Oxopent-4-enoate  (cytosol)

7. 2-oxopent-4-enoate hydratase, EC 4.2.1.80
   H2O + 2-Oxopent-4-enoate => 4-Hydroxy-2-oxopentanoate  (cytosol)
   Genes: hpaH [WP_027939216_1]

8. 4-hydroxy-2-oxopentanoate aldolase, EC 4.1.3.39
   4-Hydroxy-2-oxopentanoate => Acetaldehyde + Pyruvate  (cytosol)

9. Aldehyde dehydrogenase (acetaldehyde, NAD), EC 1.2.1.5
   Acetaldehyde + H2O + NAD+ => Acetate + 2 H+ + NADH  (cytosol)
   Genes: H524_RS0105705 [WP_027939531_1]

10. Aldehyde dehydrogenase (acetaldehyde, NADP), EC 1.2.1.5
   Acetaldehyde + H2O + NADP+ => Acetate + 2 H+ + NADPH  (cytosol)
   Genes: H524_RS0105705 [WP_027939531_1]

11. Arabinose-5-phosphate isomerase, EC 5.3.1.13
   D-Ribulose 5-phosphate <=> D-Arabinose 5-phosphate  (cytosol)
   Genes: H524_RS0104260 [WP_027939326_1]

12. N-acetylmuramate 6-phosphate hydrolase, EC 4.2.1.126
   N-acetylmuramate 6-phosphate + H2O => N-Acetyl-D-glucosamine 6-phosphate + D-Lactate  (cytosol)

13. N-acetylglucosamine-6-phosphate deacetylase, EC 3.5.1.25
   N-Acetyl-D-glucosamine 6-phosphate + H2O => Acetate + D-Glucosamine 6-phosphate  (cytosol)
   Genes: nagA [WP_027939359_1] or nagA [WP_052338861_1]

14. Glucosamine-6-phosphate deaminase, EC 3.5.99.6
   D-Glucosamine 6-phosphate + H2O => D-Fructose 6-phosphate + Ammonium  (cytosol)
   Genes: nagB [WP_027940298_1]

15. N-acetylmannosamine 6-phosphate epimerase, EC 5.1.3.9
   N-Acetyl-D-mannosamine 6-phosphate <=> N-Acetyl-D-glucosamine 6-phosphate  (cytosol)
   Genes: H524_RS0100940 [WP_044121173_1]

16. N-Acetylneuraminate lyase, EC 4.1.3.3
   N-Acetylneuraminate => N-Acetyl-D-mannosamine + Pyruvate  (cytosol)
   Genes: H524_RS0100945 [WP_027938876_1]

17. Aldehyde dehydrogenase (propanal, NADP)
   H2O + NADP+ + Propanal => 2 H+ + NADPH + Propionate (n-C3:0)  (cytosol)
   Genes: H524_RS0105705 [WP_027939531_1]

18. Acetate-CoA ligase (ADP-forming), EC 6.2.1.13
   ATP + CoA + Propionate (n-C3:0) => ADP + Phosphate + Propanoyl-CoA  (cytosol)

19. 2-methylcitrate synthase, EC 2.3.3.5
   H2O + Oxaloacetate + Propanoyl-CoA => 2-Methylcitrate + CoA + H+  (cytosol)

20. 2-methylcitrate dehydratase, EC 4.2.1.79
   2-Methylcitrate => Cis-2-Methylaconitate + H2O  (cytosol)

21. 2-methylisocitrate dehydratase, EC 4.2.1.99
   Cis-2-Methylaconitate + H2O <=> Methylisocitrate  (cytosol)
   Genes: H524_RS0102705 [WP_027939121_1]

22. Phosphate acetyltransferase, EC 2.3.1.8
   Phosphate + Propanoyl-CoA => CoA + Propanoyl phosphate  (cytosol)
   Genes: pta [WP_027938768_1]

23. Propionate kinase, EC 2.7.2.15
   ADP + Propanoyl phosphate <=> ATP + Propionate (n-C3:0)  (cytosol)
   Genes: H524_RS0101595 [WP_027938971_1]

24. Altronate hydrolase, EC 4.2.1.7
   D-Altronate => 2-Dehydro-3-deoxy-D-gluconate + H2O  (cytosol)
   Genes: H524_RS0102215 [WP_027939056_1]

25. 2-dehydro-3-deoxygluconokinase, EC 2.7.1.45
   2-Dehydro-3-deoxy-D-gluconate + ATP => 2-Dehydro-3-deoxy-D-gluconate 6-phosphate + ADP + H+  (cytosol)
   Genes: H524_RS0106775 [WP_027939677_1]

26. L-fucose isomerase, EC 5.3.1.3
   D Arabinose <=> D-Ribulose  (cytosol)
   Genes: H524_RS0105480 [WP_027939500_1] or mutS [WP_052339025_1]

27. 3,5-cyclic-nucleotide phosphodiesterase
   H2O + Cyclic diguanosine monophosphate => H+ + 5-Phosphoguanylyl(3->5)guanosine  (cytosol)
   Genes: H524_RS0105965 [WP_027939566_1] or H524_RS0106500 [WP_027939638_1] or H524_RS15920 [WP_052339103_1]

28. Diacetylchitobiose-6-phosphate hydrolase
   Diacetylchitobiose-6-phosphate + H2O => N-Acetyl-D-glucosamine + N-Acetyl-D-glucosamine 6-phosphate  (cytosol)

29. D(-)-tartrate dehydratase, EC 4.2.1.81
   D-tartrate => H2O + Oxaloacetate  (cytosol)

30. L-fucose isomerase, EC 5.3.1.3
   L-Fucose <=> L-fuculose  (cytosol)
   Genes: H524_RS0105480 [WP_027939500_1]

31. L-fuculokinase, EC 2.7.1.51
   ATP + L-fuculose => ADP + L-Fuculose 1-phosphate + H+  (cytosol)

32. L-fuculose 1-phosphate aldolase, EC 4.1.2.17
   L-Fuculose 1-phosphate <=> Dihydroxyacetone phosphate + L-Lactaldehyde  (cytosol)
   Genes: H524_RS0105485 [WP_027939501_1]

33. Glycerol-3-phosphate dehydrogenase (NADP), EC 1.1.1.94
   Glycerol 3-phosphate + NADP+ <=> Dihydroxyacetone phosphate + H+ + NADPH  (cytosol)
   Genes: H524_RS0104380 [WP_027939343_1]

34. Tagatose-bisphosphate aldolase, EC 4.1.2.40
   D-Tagatose 1,6-biphosphate <=> Dihydroxyacetone phosphate + Glyceraldehyde 3-phosphate  (cytosol)

35. Lactaldehyde dehydrogenase, EC 1.2.1.22
   H2O + L-Lactaldehyde + NAD+ => 2 H+ + L-Lactate + NADH  (cytosol)
   Genes: H524_RS0105705 [WP_027939531_1]

36. Lacaldehyde reductase (S-propane-1,2-diol forming), EC 1.1.1.77
   H+ + L-Lactaldehyde + NADH <=> (S)-Propane-1,2-diol + NAD+  (cytosol)
   Genes: fucO [WP_027939499_1]

37. Beta-fructofuranosidase, EC 3.2.1.26
   H2O + Sucrose 6-phosphate => D-Fructose + D-Glucose 6-phosphate  (cytosol)
   Genes: H524_RS14055 [WP_044121372_1]

38. Hexokinase (D-fructose:ATP), EC 2.7.1.4
   ATP + D-Fructose => ADP + D-Fructose 6-phosphate + H+  (cytosol)
   Genes: H524_RS0103200 [WP_027939184_1] or H524_RS0107380 [WP_027939759_1]

39. Phosphoglucomutase, EC 5.4.2.5
   D-Glucose 1-phosphate <=> D-Glucose 6-phosphate  (cytosol)
   Genes: pgm [WP_027939170_1] or H524_RS15595 [WP_044122161_1] or H524_RS14025 [WP_052338881_1]

40. Fructose-1-phosphate kinase, EC 2.7.1.56
   ATP + D-Fructose 1-phosphate => ADP + D-Fructose 1,6-bisphosphate + H+  (cytosol)
   Genes: H524_RS0102200 [WP_027939054_1]

41. Glycerol-2-phosphate phosphatase, EC 3.1.3.19
   Glycerol 2-phosphate + H2O => Glycerol + Phosphate  (cytosol)
   Genes: suhB [WP_027939647_1]

42. Glycerol kinase, EC 2.7.1.30
   ATP + Glycerol => ADP + Glycerol 3-phosphate + H+  (cytosol)
   Genes: glpK [WP_027939739_1]

43. A-galactosidase (melibiose), EC 3.2.1.22
   H2O + Melibiose => D-Galactose + D-Glucose  (cytosol)
   Genes: H524_RS0102245 [WP_027939061_1]

44. Galactokinase, EC 2.7.1.6
   ATP + D-Galactose <=> ADP + Alpha-D-Galactose 1-phosphate + H+  (cytosol)
   Genes: galK [WP_027940459_1]

45. UDPglucose--hexose-1-phosphate uridylyltransferase, EC 2.7.7.12
   Alpha-D-Galactose 1-phosphate + UDPglucose <=> D-Glucose 1-phosphate + UDPgalactose  (cytosol)
   Genes: H524_RS0112815 [WP_027940461_1]

46. Maltodextrin phosphorylase (maltopentaose), EC 2.4.1.1
   Maltopentaose + Phosphate <=> D-Glucose 1-phosphate + Maltotetraose  (cytosol)
   Genes: H524_RS15540 [WP_084281763_1]

47. Maltodextrin phosphorylase (maltohexaose), EC 2.4.1.1
   Maltohexaose + Phosphate <=> D-Glucose 1-phosphate + Maltopentaose  (cytosol)
   Genes: H524_RS15540 [WP_084281763_1]

48. Maltodextrin phosphorylase (maltoheptaose), EC 2.4.1.1
   Maltoheptaose + Phosphate <=> D-Glucose 1-phosphate + Maltohexaose  (cytosol)
   Genes: H524_RS15540 [WP_084281763_1]

49. Amylomaltase (maltohexaose), EC 2.4.1.25
   Maltose + Maltohexaose => D-Glucose + Maltoheptaose  (cytosol)
   Genes: malQ [WP_027938917_1]

50. Maltodextrin glucosidase (maltoheptaose), EC 3.2.1.20
   H2O + Maltoheptaose => D-Glucose + Maltohexaose  (cytosol)
   Genes: H524_RS0102245 [WP_027939061_1]

51. Maltodextrin glucosidase (maltohexaose), EC 3.2.1.20
   H2O + Maltohexaose => D-Glucose + Maltopentaose  (cytosol)
   Genes: H524_RS0102245 [WP_027939061_1]

52. Amylomaltase (maltopentaose), EC 2.4.1.25
   Maltose + Maltopentaose => D-Glucose + Maltohexaose  (cytosol)
   Genes: malQ [WP_027938917_1]

53. Maltodextrin glucosidase (maltopentaose), EC 3.2.1.74
   H2O + Maltopentaose => D-Glucose + Maltotetraose  (cytosol)
   Genes: H524_RS0102245 [WP_027939061_1]

54. Amylomaltase (maltotetraose), EC 2.4.1.25
   Maltose + Maltotetraose => D-Glucose + Maltopentaose  (cytosol)
   Genes: malQ [WP_027938917_1]

55. Maltodextrin glucosidase (maltotetraose)
   H2O + Maltotetraose => D-Glucose + Maltotriose  (cytosol)
   Genes: H524_RS0102245 [WP_027939061_1]

56. Amylomaltase (maltotriose), EC 2.4.1.25
   Maltose + Maltotriose => D-Glucose + Maltotetraose  (cytosol)
   Genes: malQ [WP_027938917_1]

57. Maltodextrin glucosidase (maltotriose), EC 3.2.1.20
   H2O + Maltotriose => D-Glucose + Maltose  (cytosol)
   Genes: H524_RS0102245 [WP_027939061_1]

58. UDPglucose 4-epimerase, EC 5.1.3.2
   UDPglucose <=> UDPgalactose  (cytosol)
   Genes: galE [WP_027940462_1] or pseB [WP_044121674_1]

59. Galactitol-1-phosphate dehydrogenase, EC 1.1.1.251, 1.1.1.
   Galactitol 1-phosphate + NAD+ <=> H+ + NADH + D-Tagatose 6-phosphate  (cytosol)

60. Phosphofructokinase, EC 2.7.1.56
   ATP + D-Tagatose 6-phosphate => ADP + H+ + D-Tagatose 1,6-biphosphate  (cytosol)
   Genes: pfkA [WP_027939909_1]

61. Glucuronate isomerase (D-glucuronate), EC 5.3.1.12
   D-Glucuronate <=> D-Fructuronate  (cytosol)
   Genes: uxaC [WP_027939404_1]

62. Mannonate oxidoreductase, EC 1.1.1.57
   D-Mannonate + NAD+ <=> D-Fructuronate + H+ + NADH  (cytosol)
   Genes: H524_RS0105065 [WP_027939439_1]

63. Glucuronate isomerase (D-galacturonate), EC 5.3.1.12
   D-Galacturonate <=> D-Tagaturonate  (cytosol)
   Genes: uxaC [WP_027939404_1]

64. Tagaturonate reductase, EC 1.1.1.58
   D-Altronate + NAD+ <=> H+ + NADH + D-Tagaturonate  (cytosol)
   Genes: H524_RS0102255 [WP_044121281_1]

65. Hydroxypyruvate reductase (NADH), EC 1.1.1.81
   H+ + Hydroxypyruvate + NADH => (R)-Glycerate + NAD+  (cytosol)
   Genes: H524_RS0108520 [WP_027939914_1] or H524_RS14745 [WP_044121706_1]

66. Hydroxypyruvate reductase (NADPH), EC 1.1.1.81
   H+ + Hydroxypyruvate + NADPH => (R)-Glycerate + NADP+  (cytosol)
   Genes: H524_RS14745 [WP_044121706_1]

67. Ketoinositol reductase
   Myo-Inositol + NADP+ <=> H+ + NADPH + 2-Inosose  (cytosol)

68. B-galactosidase, EC 3.2.1.23
   H2O + Lactose => D-Galactose + D-Glucose  (cytosol)
   Genes: WP_084281697.1

69. D-mannonate hydrolyase, EC 4.2.1.8
   D-Mannonate => 2-Dehydro-3-deoxy-D-gluconate + H2O  (cytosol)
   Genes: WP_044121534.1

70. 2-Oxobutanoate formate lyase, EC 2.3.1.54
   2-Oxobutanoate + CoA => Formate + Propanoyl-CoA  (cytosol)
   Genes: pflB [WP_027939426_1] or (pflA [WP_027939425_1] and pflB [WP_027939426_1])

71. Phosphoglycolate phosphatase, EC 3.1.3.18
   2-Phosphoglycolate + H2O => Glycolate + Phosphate  (cytosol)
   Genes: WP_027940144.1 or H524_RS0112555 [WP_027940430_1]

72. Phosphomannomutase, EC 5.4.2.8
   D-Mannose 1-phosphate <=> D-Mannose 6-phosphate  (cytosol)
   Genes: H524_RS0105620 [WP_027939522_1]

73. Ribokinase, EC 2.7.1.15
   ATP + D-Ribose => ADP + H+ + Alpha-D-Ribose 5-phosphate  (cytosol)
   Genes: H524_RS0100095 [WP_084281552_1]

74. Sucrose hydrolyzing enzyme, EC 3.2.1.48
   H2O + Sucrose => D-Fructose + D-Glucose  (cytosol)
   Genes: H524_RS14055 [WP_044121372_1]

75. Taurine dioxygenase, EC 1.14.11.17
   2-Oxoglutarate + O2 + Taurine => Aminoacetaldehyde + CO2 + H+ + Sulfite + Succinate  (cytosol)

76. Trehalose-6-phosphate hydrolase, EC 3.2.1.93
   H2O + Alpha,alpha'-Trehalose 6-phosphate => D-Glucose 6-phosphate + D-Glucose  (cytosol)
   Genes: H524_RS0108055 [WP_044121800_1]

77. UDPgalactose pyrophosphohydrolase, EC 3.6.1.45
   H2O + UDPgalactose => Alpha-D-Galactose 1-phosphate + 2 H+ + UMP  (periplasm)

78. Xylose isomerase, EC 5.3.1.5
   D-Xylose <=> D-Xylulose  (cytosol)

79. Xylulokinase, EC 2.7.1.17
   ATP + D-Xylulose => ADP + H+ + D-Xylulose 5-phosphate  (cytosol)

Genes: hpaH, H524_RS0104260, H524_RS0100945, nagA, H524_RS0105705, H524_RS0102215, malQ, H524_RS0100940, H524_RS0105480, mutS, H524_RS0105965, H524_RS0106500, H524_RS15920, H524_RS0106775, hpaI, H524_RS0105485, H524_RS14055, H524_RS0102200, suhB, H524_RS0104380, nagB, galK, H524_RS0102245, glpK, uxaC, H524_RS0103200, H524_RS0107380, H524_RS0108520, H524_RS14745, WP_084281697.1, fucO, H524_RS0105065, H524_RS0102705, H524_RS15540, WP_044121534.1, pflB, pflA, pfkA, WP_027940144.1, H524_RS0112555, pgm, H524_RS15595, H524_RS14025, H524_RS0105620, H524_RS0101595, pta, H524_RS0100095, H524_RS0102255, H524_RS0108055, galE, pseB, H524_RS0112815